Reactions with no subsystem in an organism or community that the file does not name (part 1 of 2)
Subsystem of Cecum.out.p_ctg.gfa.seq.fa.len.linear.fa.bin.510 (ParkinsonLab/ChickenGIT_modeling), a genome-scale metabolic model of an organism or community that the file does not name. It holds 262 reactions and 16 genes.

1. Uracil permease, EC 2.A.40.-.-
   H+ [extracellular space] + Uracil [extracellular space] ⇌ H+ [cytosol] + Uracil [cytosol]
   Genes: sequence_2_746623_747921

2. transport of uracil [extraorganism-cytosol](secondary symport)
   H+ [extracellular space] + Uracil [periplasm] ⇌ H+ [cytosol] + Uracil [cytosol]
   Genes: sequence_2_746623_747921

3. Guanosine ion-coupled transport
   H+ [extracellular space] + Guanosine [extracellular space] ⇌ H+ [cytosol] + Guanosine [cytosol]
   Genes: sequence_1_384806_383184

4. transport of guanosine [extraorganism-cytosol](secondary symport)
   H+ [extracellular space] + Guanosine [periplasm] ⇌ H+ [cytosol] + Guanosine [cytosol]
   Genes: sequence_1_384806_383184

5. INSt2r
   H+ [extracellular space] + Inosine [extracellular space] ⇌ H+ [cytosol] + Inosine [cytosol]
   Genes: sequence_1_384806_383184

6. transport of inosine [extraorganism-cytosol](secondary symport)
   H+ [extracellular space] + Inosine [periplasm] ⇌ H+ [cytosol] + Inosine [cytosol]
   Genes: sequence_1_384806_383184

7. ADNt2r
   H+ [extracellular space] + Adenosine [extracellular space] ⇌ H+ [cytosol] + Adenosine [cytosol]
   Genes: sequence_1_384806_383184

8. transport of adenosine [extraorganism-cytosol](secondary symport)
   H+ [extracellular space] + Adenosine [periplasm] ⇌ H+ [cytosol] + Adenosine [cytosol]
   Genes: sequence_1_384806_383184

9. S-Adenosyl-L-homocysteine hydrolase, EC 3.3.1.1
   H2O + S-Adenosyl-homocysteine ⇌ Adenosine + Homocysteine  (cytosol)

10. 5-Methyltetrahydrofolate:L-homocysteine S-methyltransferase, EC 2.1.1.13
   5-Methyltetrahydrofolate + Homocysteine → L-Methionine + Tetrahydrofolate  (cytosol)

11. Bacterial Gram-positive biomass reaction
   36.5027 H2O + 41.3099 ATP + 0.131708 L-Methionine + 0.0051655 S-Adenosyl-L-methionine + 0.0051655 CoA + 0.0051655 NAD + 0.302882 L-Glutamine + 0.302882 L-Glutamate + 0.0051655 NADP + 0.310489 L-Alanine + 0.475006 Glycine + 0.065235 GTP + 0.37563 L-Lysine + 0.172124 L-Aspartate + 0.172124 L-Asparagine + 0.0434227 UTP + 0.0401912 CTP + 0.0051655 Tetrahydrofolate + 0.0051655 10-Formyltetrahydrofolate + 0.25153 L-Serine + 0.0142772 dATP + 0.216819 L-Threonine + 0.0277901 dGTP + 0.00189232 Bactoprenyl diphosphate + 0.0051655 Heme + 0.00729445 Mn2+ + 0.00729445 Zn2+ + 0.00729445 Co2+ + 0.00729445 fe3 + 0.0051655 ACP + 0.00729445 Ca2+ + 0.00729445 Fe2+ + 0.128855 L-Tyrosine + 0.224427 L-Arginine + 0.0660919 L-Cysteine + 0.0950963 L-Histidine + 0.313818 L-Isoleucine + 0.403208 L-Leucine + 0.204457 L-Phenylalanine + 0.186864 L-Proline + 0.063239 L-Tryptophan + 0.357086 L-Valine + 0.00729445 K+ + 0.00729445 Mg + 0.0277901 dCTP + 0.0142772 TTP + 0.00729445 Sulfate + 0.00729445 Cu2+ + 0.00729445 Cl- + 0.0051655 GSH + 0.0051655 FAD + 0.0051655 TPP + 0.0051655 Putrescine + 0.0051655 Spermidine + 0.0051655 5-Methyltetrahydrofolate + 0.0051655 Pyridoxal phosphate + 0.0051655 Riboflavin + 0.0051655 Calomide + 0.0051655 Siroheme + 0.00868943 Phosphatidylglycerol dioctadecanoyl + 0.00868943 Stearoylcardiolipin (B. subtilis) + 0.00868943 Diisoheptadecanoylphosphatidylglycerol + 0.00868943 Isoheptadecanoylcardiolipin (B. subtilis) + 0.00868943 Dianteisoheptadecanoylphosphatidylglycerol + 0.00868943 Anteisoheptadecanoylcardiolipin (B. subtilis) + 0.00868943 phosphatidylethanolamine dioctadecanoyl + 0.00868943 Dianteisoheptadecanoylphosphatidylethanolamine + 0.00868943 Diisoheptadecanoylphosphatidylethanolamine + 0.00189232 tcam + 0.00189232 Peptidoglycan polymer (n subunits) + 0.00189232 glycerol teichoic acid (n=45), linked, unsubstituted + 0.00189232 glycerol teichoic acid (n=45), linked, D-ala substituted + 0.00189232 glycerol teichoic acid (n=45), linked, glucose substituted + 0.00189232 Stearoyllipoteichoic acid (n=24), linked, unsubstituted + 0.00189232 Isoheptadecanoyllipoteichoic acid (n=24), linked, unsubstituted + 0.00189232 Anteisoheptadecanoyllipoteichoic acid (n=24), linked, unsubstituted + 0.00189232 Stearoyllipoteichoic acid (n=24), linked, glucose substituted + 0.00189232 Isoheptadecanoyllipoteichoic acid (n=24), linked, glucose substituted + 0.00189232 Anteisoheptadecanoyllipoteichoic acid (n=24), linked, glucose substituted + 0.00189232 Stearoyllipoteichoic acid (n=24), linked, N-acetyl-D-glucosamine + 0.00189232 Isoheptadecanoyllipoteichoic acid (n=24), linked, N-acetyl-D-glucosamine + 0.00189232 Anteisoheptadecanoyllipoteichoic acid (n=24), linked, N-acetyl-D-glucosamine + 0.00189232 Stearoyllipoteichoic acid (n=24), linked, D-alanine substituted + 0.00189232 Isoheptadecanoyllipoteichoic acid (n=24), linked, D-alanine substituted + 0.00189232 Anteisoheptadecanoyllipoteichoic acid (n=24), linked, D-alanine substituted → 0.285899 PPi + 41.2497 Phosphate + 41.257 H+ + 41.257 ADP + 0.0051655 apo-ACP + 0.0051655 Dimethylbenzimidazole + 0.0051655 Cobinamide + 0.00756929 Peptidoglycan polymer (n-1 subunits) + Biomass  (cytosol)

12. Nicotinate-nucleotide:dimethylbenzimidazole phospho-D-ribosyltransferase, EC 2.4.2.21
   Dimethylbenzimidazole + Nicotinate ribonucleotide ⇌ H+ + Niacin + alpha-Ribazole 5'-phosphate  (cytosol)

13. Nicotinate D-ribonucleotide:diphosphate phosphoribosyltransferase, EC 2.4.2.11
   PRPP + Niacin → PPi + Nicotinate ribonucleotide  (cytosol)

14. ATP:nicotinamide-nucleotide adenylyltransferase, EC 2.7.7.18
   ATP + Nicotinate ribonucleotide ⇌ PPi + Deamido-NAD  (cytosol)

15. deamido-NAD+:ammonia ligase (AMP-forming), EC 6.3.1.5
   ATP + NH3 + Deamido-NAD → PPi + 2 H+ + AMP + NAD  (cytosol)

16. alpha-ribazole 5-phosphate phosphatase, EC 3.1.3.73
   H2O + alpha-Ribazole 5'-phosphate → Phosphate + alpha-Ribazole  (cytosol)

17. Adenosylcobalamin 5'-phosphate synthase, EC 2.7.8.26
   alpha-Ribazole + Adenosylcobinamide-GDP ⇌ H+ + GMP + Calomide  (cytosol)

18. ATP:GMP phosphotransferase, EC 2.7.4.8
   H+ + ATP + GMP ⇌ ADP + GDP  (cytosol)

19. ATP:cobinamide Cobeta-adenosyltransferase, EC 2.5.1.17
   ATP + Cobinamide ⇌ Triphosphate + Adenosyl cobinamide  (cytosol)

20. Adenosyl cobinamide kinase, EC 2.7.1.156
   ATP + Adenosyl cobinamide → H+ + ADP + Adenosyl cobinamide phosphate  (cytosol)

21. Adenosyl cobinamide phosphate guanyltransferase, EC 2.7.7.62
   GTP + Adenosyl cobinamide phosphate ⇌ PPi + Adenosylcobinamide-GDP  (cytosol)

22. CoA:apo-[acyl-carrier-protein] pantetheinephosphotransferase, EC 2.7.8.7
   CoA + apo-ACP ⇌ H+ + ACP + Adenosine 3-5-bisphosphate  (cytosol)

23. Adenosine 3',5'-bisphosphate 3'-phosphohydrolase, EC 3.1.3.7
   H2O + Adenosine 3-5-bisphosphate → Phosphate + AMP  (cytosol)

24. Teichoic acid (unsubstituted) export, EC 7.5.2.4, 3.6.3.40
   Peptidoglycan polymer (n-1 subunits) + Prenol-45n teichoic acid ⇌ H+ + Undecaprenylphosphate + glycerol teichoic acid (n=45), linked, unsubstituted  (cytosol)

25. UDP-N-acetyl-D-glucosamine:undecaprenyl-phosphate N-acetyl-D-glucosamine phosphotransferase, EC 2.7.8.33
   UDP-N-acetylglucosamine + Undecaprenylphosphate ⇌ UMP + Undecaprenyl diphospho N-acetyl-glucosamine  (cytosol)

26. TECA4S
   H2O + 30 UDP-glucose + 30 UDP-N-acetyl-D-galactosamine ⇌ 30 H+ + 30 UMP + 30 UDP + tcam  (cytosol)

27. UDP-N-acetyl-D-mannosamine:N-acetyl-beta-D-glucosaminyldiphosphoundecaprenol beta-1,4-N-acetylmannosaminyltransferase, EC 2.4.1.187
   UDP-N-acetyl-D-mannosamine + Undecaprenyl diphospho N-acetyl-glucosamine ⇌ UDP + N-Acetyl-beta-D-mannosaminyl-1,4-N-acetyl-D- glucosaminyldiphosphoundecaprenol  (cytosol)

28. CDP-glycerol:poly(glycerophosphate) glycerophosphotransferase, EC 2.7.8.12
   45 CDPglycerol + N-Acetyl-beta-D-mannosaminyl-1,4-N-acetyl-D- glucosaminyldiphosphoundecaprenol ⇌ 45 H+ + 45 CMP + Prenol-45n teichoic acid  (cytosol)

29. D-alanine-poly(phosphoribitol) ligase, EC 6.1.1.13
   45 ATP + 45 D-Alanine + Prenol-45n teichoic acid → 45 PPi + 90 H+ + 45 AMP + Prenol-45n teichoic acid-alanine substituted  (cytosol)

30. Teichoic acid (D-alanine substituted) export, EC 7.5.2.4, 3.6.3.40
   Peptidoglycan polymer (n-1 subunits) + Prenol-45n teichoic acid-alanine substituted ⇌ H+ + Undecaprenylphosphate + glycerol teichoic acid (n=45), linked, D-ala substituted  (cytosol)

31. Teichoic acid (glucose substituted) export, EC 7.5.2.4, 3.6.3.40
   Peptidoglycan polymer (n-1 subunits) + Prenol-45n teichoic acid-glucose substituted ⇌ H+ + Undecaprenylphosphate + glycerol teichoic acid (n=45), linked, glucose substituted  (cytosol)

32. UDP-4-deoxy-4-formamido-L-arabinose:undecaprenyl-phosphate 4-deoxy-4-formamido-L-arabinosyltransferase, EC 2.4.2.53, 2.7.8.30
   H+ + Undecaprenylphosphate + UDP-L-Ara4FN ⇌ UDP + Undecaprenyl phosphate alpha-L-Ara4FN  (cytosol)

33. Poly(glycerol-phosphate) alpha-glucosyltransferase, EC 2.4.1.52
   45 UDP-glucose + Prenol-45n teichoic acid ⇌ 45 UDP + Prenol-45n teichoic acid-glucose substituted  (cytosol)

34. Peptidoglycan subunit synthesis
   Undecaprenyl-diphospho-N-acetylmuramoyl--N-acetylglucosamine-L-ala-D-glu-meso-2-6-diaminopimeloyl-D-ala-D-ala + Peptidoglycan polymer (n-1 subunits) ⇌ Bactoprenyl diphosphate + Peptidoglycan polymer (n subunits)  (cytosol)

35. 10-Formyltetrahydrofolate:5'-phosphoribosylglycinamide formyltransferase, EC 2.1.2.2
   10-Formyltetrahydrofolate + GAR ⇌ H+ + Tetrahydrofolate + N-Formyl-GAR  (cytosol)

36. 5'-Phosphoribosylformylglycinamide:L-glutamine amido-ligase (ADP-forming), EC 6.3.5.3
   H2O + ATP + L-Glutamine + N-Formyl-GAR → Phosphate + H+ + ADP + L-Glutamate + 5'-Phosphoribosylformylglycinamidine  (cytosol)

37. glutamate racemase, EC 5.1.1.3
   L-Glutamate ⇌ D-Glutamate  (cytosol)

38. L-Glutamate:L-cysteine gamma-ligase (ADP-forming), EC 6.3.2.2
   ATP + L-Glutamate + L-Cysteine → Phosphate + H+ + ADP + gamma-Glutamylcysteine  (cytosol)

39. gamma-L-Glutamyl-L-cysteine:glycine ligase (ADP-forming), EC 6.3.2.3
   ATP + Glycine + gamma-Glutamylcysteine → Phosphate + H+ + ADP + GSH  (cytosol)

40. L-Leucine:2-oxoglutarate aminotransferase, EC 2.6.1.42, 2.6.1.6, 2.6.1.67
   2-Oxoglutarate + L-Leucine ⇌ L-Glutamate + 4MOP  (cytosol)

41. L-Isoleucine:2-oxoglutarate aminotransferase, EC 2.6.1.42
   2-Oxoglutarate + L-Isoleucine ⇌ L-Glutamate + 3MOP  (cytosol)

42. rxn11174
   Pyruvate + L-Glutamate ⇌ 2-Oxoglutarate + D-Alanine  (cytosol)

43. stearoyl-lipoteichoic acid synthesis (n=24), unlinked, D-alanine substituted
   24 ATP + 24 D-Alanine + Stearoyllipoteichoic acid (n=24), linked, unsubstituted → 24 PPi + 48 H+ + 24 AMP + Stearoyllipoteichoic acid (n=24), linked, D-alanine substituted  (cytosol)

44. isoheptadecanoyl-lipoteichoic acid synthesis (n=24), unlinked, D-alanine substituted
   24 ATP + 24 D-Alanine + Isoheptadecanoyllipoteichoic acid (n=24), linked, unsubstituted → 24 PPi + 48 H+ + 24 AMP + Isoheptadecanoyllipoteichoic acid (n=24), linked, D-alanine substituted  (cytosol)

45. anteisoheptadecanoyl-lipoteichoic acid synthesis (n=24), unlinked, D-alanine substituted
   24 ATP + 24 D-Alanine + Anteisoheptadecanoyllipoteichoic acid (n=24), linked, unsubstituted → 24 PPi + 48 H+ + 24 AMP + Anteisoheptadecanoyllipoteichoic acid (n=24), linked, D-alanine substituted  (cytosol)

46. D-Amino acid dehydrogenase, EC 1.4.99.6
   H2O + H+ + D-Alanine + FAD → NH3 + Pyruvate + FADH2  (cytosol)

47. L-alanine:oxaloacetate aminotransferase, EC 2.6.1.12
   L-Alanine + Oxaloacetate ⇌ Pyruvate + L-Aspartate  (cytosol)

48. pyruvate reversible transport via proton symport
   H+ [extracellular space] + Pyruvate [extracellular space] ⇌ H+ [cytosol] + Pyruvate [cytosol]

49. L-aspartate:NAD+ oxidoreductase (deaminating), EC 1.4.1.21
   H2O + NAD + L-Aspartate ⇌ H+ + NH3 + NADH + Oxaloacetate  (cytosol)

50. ATP:oxaloacetate carboxy-lyase (transphosphorylating;phosphoenolpyruvate-forming), EC 4.1.1.49
   ATP + Oxaloacetate ⇌ ADP + CO2 + Phosphoenolpyruvate  (cytosol)

51. D-fructose transport via PEP:Pyr PTS
   Phosphoenolpyruvate [cytosol] + D-Fructose [extracellular space] → Pyruvate [cytosol] + D-fructose-1-phosphate [cytosol]
   Genes: sequence_1_857164_855137 or sequence_1_858734_857301

52. D-glucosamine transport via PEP:Pyr PTS
   Phosphoenolpyruvate [cytosol] + GLUM [extracellular space] → Pyruvate [cytosol] + D-Glucosamine phosphate [cytosol]
   Genes: sequence_1_857164_855137

53. Acetyl-CoA:D-glucosamine-6-phosphate N-acetyltransferase, EC 2.3.1.4
   Acetyl-CoA + D-Glucosamine phosphate → H+ + CoA + N-Acetyl-D-glucosamine 6-phosphate  (cytosol)

54. mannitol transport via PEP:Pyr PTS
   Phosphoenolpyruvate [cytosol] + D-Mannitol [extracellular space] → Pyruvate [cytosol] + D-mannitol-1-phosphate [cytosol]
   Genes: sequence_1_859217_857310

55. D-Mannitol-1-phosphate:NAD+ 5-oxidoreductase, EC 1.1.1.140
   NAD + D-mannitol-1-phosphate ⇌ H+ + NADH + 6-O-phosphonato-beta-D-fructofuranose  (cytosol)

56. Fructose transport via PEP:Pyr PTS (f6p generating) (periplasm)
   Phosphoenolpyruvate [cytosol] + D-Fructose [extracellular space] → Pyruvate [cytosol] + D-fructose-6-phosphate [cytosol]
   Genes: sequence_1_857164_855137 or sequence_1_858734_857301

57. D-Fructose 6-phosphate:D-glyceraldehyde-3-phosphate glycolaldehyde transferase, EC 2.2.1.1
   D-fructose-6-phosphate + Glyceraldehyde3-phosphate ⇌ D-Erythrose4-phosphate + D-Xylulose5-phosphate  (cytosol)

58. D-Ribulose-5-phosphate 3-epimerase, EC 5.1.3.1
   D-Ribulose5-phosphate ⇌ D-Xylulose5-phosphate  (cytosol)

59. Sedoheptulose-7-phosphate:D-glyceraldehyde-3-phosphate glycolaldehyde transferase, EC 2.2.1.1
   Glyceraldehyde3-phosphate + Sedoheptulose7-phosphate ⇌ alpha-D-Ribose 5-phosphate + D-Xylulose5-phosphate  (cytosol)

60. sedoheptulose-7-phosphate:D-glyceraldehyde-3-phosphate glyceronetransferase, EC 2.2.1.2
   Glyceraldehyde3-phosphate + Sedoheptulose7-phosphate ⇌ D-fructose-6-phosphate + D-Erythrose4-phosphate  (cytosol)

61. L-aspartate oxidase
   L-Aspartate + Glycerone-phosphate + FAD → 2 H2O + Phosphate + Quinolinate + FADH2  (cytosol)

62. Nicotinate-nucleotide:pyrophosphate phosphoribosyltransferase (carboxylating), EC 2.4.2.19
   H+ + PRPP + Quinolinate → PPi + CO2 + Nicotinate ribonucleotide  (cytosol)

63. (S)-3-methyl-2-oxopentanoate:NAD+ 2-oxidoreductase (CoA-methylbutanoylating), EC 1.2.1.25
   CoA + NAD + 3MOP → CO2 + NADH + 2-Methylbutyryl-CoA  (cytosol)

64. b-ketoacyl synthetase (Anteiso-C17:0)
   17 H+ + 12 NADPH + 6 Malonyl-CoA + 2-Methylbutyryl-CoA → 5 H2O + 6 CO2 + 7 CoA + 12 NADP + fa12  (cytosol)

65. 4-methyl-2-oxopentanoate:NAD+ oxidoreductase (CoA-mehtylpropanoylating), EC 1.2.1.25
   CoA + NAD + 4MOP → CO2 + NADH + Isovaleryl-CoA  (cytosol)

66. b-ketoacyl synthetase (Iso-C17:0)
   17 H+ + 12 NADPH + 6 Malonyl-CoA + Isovaleryl-CoA → 5 H2O + 6 CO2 + 7 CoA + 12 NADP + fa11  (cytosol)

67. iron (II) transport via ABC system
   H2O [cytosol] + ATP [cytosol] + Fe2+ [extracellular space] → Phosphate [cytosol] + H+ [cytosol] + ADP [cytosol] + Fe2+ [cytosol]
   Genes: sequence_2_360263_361990 or sequence_2_742310_743755

68. protoheme ferro-lyase (protoporphyrin-forming), EC 4.99.1.1
   Fe2+ + Protoporphyrin ⇌ 2 H+ + Heme  (cytosol)

69. heme-transporting ATPase, EC 3.6.3.41
   H2O [cytosol] + ATP [cytosol] + Heme [cytosol] → Phosphate [cytosol] + H+ [cytosol] + ADP [cytosol] + Heme [extracellular space]
   Genes: sequence_2_360263_361990

70. Heme transport via ABC system
   H2O [cytosol] + ATP [cytosol] + Heme [extracellular space] → Phosphate [cytosol] + H+ [cytosol] + ADP [cytosol] + Heme [cytosol]
   Genes: sequence_2_360263_361990

71. sirohydrochlorin ferrochelatase
   Fe2+ + Sirohydrochlorin ⇌ 2 H+ + Siroheme  (cytosol)

72. Na(+)-transporting ATPase, EC 3.6.3.7, 7.2.2.1, 7.2.2.3
   H2O [cytosol] + ATP [cytosol] + Na+ [cytosol] → Phosphate [cytosol] + H+ [cytosol] + ADP [cytosol] + Na+ [extracellular space]
   Genes: sequence_1_745121_742506 or sequence_2_409026_411632

73. Xanthosine transport via proton symport
   H+ [extracellular space] + Xanthosine [extracellular space] ⇌ H+ [cytosol] + Xanthosine [cytosol]
   Genes: sequence_1_384806_383184

74. deoxyguanosine transport in via proton symport (periplasm)
   H+ [extracellular space] + Deoxyguanosine [extracellular space] ⇌ H+ [cytosol] + Deoxyguanosine [cytosol]
   Genes: sequence_1_384806_383184

75. K(+)-importing ATPase, EC 3.6.3.10, 3.6.3.12, 7.2.2.d
   H2O [cytosol] + ATP [cytosol] + K+ [extracellular space] → Phosphate [cytosol] + H+ [cytosol] + ADP [cytosol] + K+ [cytosol]
   Genes: sequence_1_745121_742506 or sequence_2_409026_411632

76. Mg2+-importing ATPase, EC 3.6.3.2, 7.2.2.m
   H2O [cytosol] + ATP [cytosol] + Mg [extracellular space] → Phosphate [cytosol] + H+ [cytosol] + ADP [cytosol] + Mg [cytosol]
   Genes: sequence_1_255296_257791 or sequence_2_409026_411632

77. H+/K+ gastric/non-gastric P-ATPase and ABC ATPase
   H2O [cytosol] + ATP [cytosol] + K+ [extracellular space] → Phosphate [cytosol] + ADP [cytosol] + H+ [extracellular space] + K+ [cytosol]
   Genes: sequence_1_745121_742506 or sequence_2_409026_411632

78. Na+/K+-exchanging ATPase
   H2O [cytosol] + ATP [cytosol] + Na+ [cytosol] + K+ [extracellular space] → Phosphate [cytosol] + H+ [cytosol] + ADP [cytosol] + Na+ [extracellular space] + K+ [cytosol]
   Genes: sequence_1_745121_742506 or sequence_2_409026_411632

79. H2Ot5
   H2O [extracellular space] ⇌ H2O [cytosol]

80. Ammonia transport via diffusion
   NH3 [extracellular space] ⇌ NH3 [cytosol]

81. CO2 transporter via diffusion
   CO2 [extracellular space] ⇌ CO2 [cytosol]

82. O2 transport via diffusion
   O2 [extracellular space] ⇌ O2 [cytosol]

83. 5-Methylthio-D-ribose transport in/out via proton symport
   H+ [extracellular space] + 5-Methylthio-D-ribose [extracellular space] ⇌ H+ [cytosol] + 5-Methylthio-D-ribose [cytosol]

84. acetate reversible transport via proton symport, EC 2.A.1.13.-
   H+ [extracellular space] + Acetate [extracellular space] ⇌ H+ [cytosol] + Acetate [cytosol]

85. propionate transp or t in via proton symp or t, EC 2.A.20.-.-
   H+ [extracellular space] + Propionate [extracellular space] ⇌ H+ [cytosol] + Propionate [cytosol]

86. Urea transport via facilitate diffusion
   Urea [extracellular space] ⇌ Urea [cytosol]

87. (R)-Propane-1,2-diol transport via diffusion (extracellular to periplasm)
   (R)-1,2-Propanediol [cytosol] ⇌ (R)-1,2-Propanediol [extracellular space]

88. (S)-Propane-1,2-diol transport via diffusion (extracellular to periplasm)
   1,2-Propanediol [cytosol] ⇌ 1,2-Propanediol [extracellular space]

89. Cyanide transport via diffusion (extracellular to periplasm)
   HCN [cytosol] ⇌ HCN [extracellular space]

90. Dimethyl sulfoxide transport via diffusion (extracellular to periplasm)
   DMSO [cytosol] ⇌ DMSO [extracellular space]

91. Dimethyl sulfide transport via diffusion (extracellular to periplasm)
   Methyl sulfide [cytosol] ⇌ Methyl sulfide [extracellular space]

92. ethanol transport via diffusion (extracellular to periplasm)
   Ethanol [cytosol] ⇌ Ethanol [extracellular space]

93. formaldehyde transport via diffusion (extracellular to periplasm)
   Formaldehyde [cytosol] ⇌ Formaldehyde [extracellular space]

94. Glyceraldehyde transport via diffusion (extracellular to periplasm)
   D-Glyceraldehyde [cytosol] ⇌ D-Glyceraldehyde [extracellular space]

95. hydrogen peroxide transport via diffusion (external)
   H2O2 [cytosol] ⇌ H2O2 [extracellular space]

96. h2s transport (periplasm)
   H+ [cytosol] + H2S [cytosol] ⇌ H+ [extracellular space] + H2S [extracellular space]

97. hydrogen transport via diffusion (extracellular to periplasm)
   H2 [cytosol] ⇌ H2 [extracellular space]

98. Indole transport via diffusion (extracellular to periplasm)
   indol [cytosol] ⇌ indol [extracellular space]

99. molybdate transport via diffusion (extracellular to periplasm)
   Molybdate [cytosol] ⇌ Molybdate [extracellular space]

100. nitrious oxide transport via diffusion (extracellular to periplasm)
   Nitrous oxide [cytosol] ⇌ Nitrous oxide [extracellular space]

101. nitric oxide transport via diffusion (extracellular to periplasm)
   NO [cytosol] ⇌ NO [extracellular space]

102. propanal transport via diffusion (extracellular to periplasm)
   Propanal [cytosol] ⇌ Propanal [extracellular space]

103. Trimethylamine N-oxide transport via diffusion (extracellular to periplasm)
   (CH3)3NO [cytosol] ⇌ (CH3)3NO [extracellular space]

104. Methanethiol Transport
   MTTL [extracellular space] ⇌ MTTL [cytosol]

105. Methane Transport
   Methane [extracellular space] ⇌ Methane [cytosol]

106. CO transporter via diffusion
   H+ [extracellular space] + CO [cytosol] ⇌ H+ [cytosol] + CO [extracellular space]

107. Methanol diffusion
   Methanol [extracellular space] ⇌ Methanol [cytosol]

108. Nitrogen exchange, diffusion
   N2 [extracellular space] ⇌ N2 [cytosol]

109. Ex16
   hn [extracellular space] ⇌ hn [cytosol]

110. TrnRxn_cpd03662
   n-Butanol [cytosol] ⇌ n-Butanol [extracellular space]

111. Acetone diffusion
   Acetone [cytosol] ⇌ Acetone [extracellular space]

112. rxn90023_c0
   1,3-Propanediol [cytosol] ⇌ 1,3-Propanediol [extracellular space]

113. 5-aminolevulinate hydro-lyase (adding 5-aminolevulinate and cyclizing; porphobilinogen-forming), EC 4.2.1.24
   2 5-Aminolevulinate → 2 H2O + H+ + Porphobilinogen  (cytosol)

114. porphobilinogen:(4-[2-carboxyethyl]-3-[carboxymethyl]pyrrol-2-yl)methyltransferase (hydrolysing), EC 2.5.1.61, 4.3.1.8
   H2O + 4 Porphobilinogen → 4 NH3 + Hydroxymethylbilane  (cytosol)

115. Hydroxymethylbilane hydro-lyase(cyclizing), EC 4.2.1.75
   Hydroxymethylbilane ⇌ H2O + UroporphyrinogenIII  (cytosol)

116. S-Adenosyl-L-methionine:uroporphyrin-III C-methyltransferase, EC 2.1.1.107
   2 S-Adenosyl-L-methionine + UroporphyrinogenIII ⇌ H+ + 2 S-Adenosyl-homocysteine + Precorrin 2  (cytosol)

117. sirohydrochlorin dehydrogenase
   NADP + Precorrin 2 ⇌ 2 H+ + NADPH + Sirohydrochlorin  (cytosol)

118. Uroporphyrinogen-III carboxy-lyase, EC 4.1.1.37
   4 H+ + UroporphyrinogenIII → 4 CO2 + CoproporphyrinogenIII  (cytosol)

119. coproporphyrinogen-III:S-adenosyl-L-methionine oxidoreductase(decarboxylating), EC 1.3.98.3, 1.3.99.22
   2 S-Adenosyl-L-methionine + CoproporphyrinogenIII → 2 CO2 + 2 L-Methionine + ProtoporphyrinogenIX + 2 5'-Deoxyadenosine  (cytosol)

120. protoporphyrinogen oxidase (anaerobic), EC 1.3.3.4
   3 Fumarate + ProtoporphyrinogenIX → 3 Succinate + Protoporphyrin  (cytosol)

121. Transport of succinate, extracellular, EC 2.A.56.-.-
   2 H+ [extracellular space] + Succinate [extracellular space] ⇌ 2 H+ [cytosol] + Succinate [cytosol]

122. fumarate reductase, cytosolic/mitochondrial
   Fumarate + FADH2 ⇌ H+ + Succinate + FAD  (cytosol)

123. 5-deoxyadenosine phosphorylase
   Phosphate + 5'-Deoxyadenosine → Adenine + 5-Deoxyribose-1-phosphate  (cytosol)

124. AMP:diphosphate phospho-D-ribosyltransferase, EC 2.4.2.8
   PRPP + Adenine → PPi + H+ + AMP  (cytosol)

125. S-methyl-5-thioribose-1-phosphate isomerase
   5-Deoxyribose-1-phosphate ⇌ 5-deoxy-D-ribulose-1-phosphate-c0  (cytosol)

126. 5-deoxyribulose-1-phosphate aldolase
   5-deoxy-D-ribulose-1-phosphate-c0 ⇌ Acetaldehyde + Glycerone-phosphate  (cytosol)

127. acetaldehyde transport via diffusion (extracellular to periplasm)
   Acetaldehyde [cytosol] ⇌ Acetaldehyde [extracellular space]

128. carbonate hydro-lyase (carbon-dioxide-forming), EC 4.2.1.1
   H+ + H2CO3 ⇌ H2O + CO2  (cytosol)

129. GTP 7,8-8,9-dihydrolase, EC 3.5.4.16
   H2O + GTP → 2 H+ + Formate + 7,8-Dihydroneopterin 3'-triphosphate  (cytosol)